One subsystem of 1261063.4 (emmamglass/bacterialvaginosis_interactions), a genome-scale metabolic model of Gardnerella pickettii JCP8017B: 12 reactions and 10 genes.
The model file names no subsystems; reactions are grouped by the subsystem or pathway that their identifiers have in BiGG, VMH, KEGG or MetaCyc, so a group may be only a fragment of its pathway.
Identifiers like bac:BamMC406_5161 are KEGG genes, often of other species, which seem to stand in for this genome's matching genes.

1. rxn05124, EC 1.4.3.-, 1.4.3.M3
   O2 + gamma-L-Glutamylputrescine + H2O -> gamma-glutamyl-gamma-butyraldehyde + NH3 + H2O2  (cytosol)
   Genes: bac:BamMC406_5161

2. L-Ornithine Ammonia-Lyase (Cyclizing; L-Proline-Forming), EC 4.3.1.12
   Ornithine -> L-Proline + NH3  (cytosol)
   Genes: car:cauri_1343

3. 1-pyrroline-5-carboxylate reductase, EC 1.5.1.2
   NADP + L-Proline <-> 1-Pyrroline-5-carboxylate + NADPH + 2 H+  (cytosol)
   Genes: gvh:HMPREF9231_0861

4. 1-pyrroline-5-carboxylate reductase, EC 1.5.1.2
   NAD + L-Proline <-> NADH + 2 H+ + 1-Pyrroline-5-carboxylate  (cytosol)
   Genes: gvh:HMPREF9231_0861

5. Proline Racemase, EC 5.1.1.4
   L-Proline -> D-Proline  (cytosol)
   Genes: hdi:HDIA_0807

6. Acetyl-Coa:Putrescine N-Acetyltransferase, EC 2.3.1.57
   Putrescine + Acetyl-CoA -> N-Acetylputrescine + CoA + H+  (cytosol)
   Genes: frf:LO80_03075

7. ATP-L-glutamate 5-phosphotransferase, EC 2.7.2.11
   ATP + L-Glutamate <-> ADP + L-Glutamyl 5-phosphate  (cytosol)
   Genes: gvg:HMPREF0421_20324

8. Glutamate-5-Semialdehyde Dehydrogenase, Glyoxysome, EC 1.2.1.41
   L-Glutamyl 5-phosphate + NADPH + H+ -> L-Glutamate5-semialdehyde + NADP + Phosphate  (cytosol)
   Genes: gvg:HMPREF0421_20864

9. Amino-Acid N-Acetyltransferase, EC 2.3.1.1
   Acetyl-CoA + L-Glutamate -> N-Acetyl-L-glutamate + CoA + H+  (cytosol)
   Genes: cig:E7741_00380

10. 4-Guanidinobutanamide amidohydrolase, EC 3.5.1.4
   4-Guanidinobutanamide + H2O -> 4-Guanidinobutanoate + NH3  (cytosol)
   Genes: vei:Veis_0353 or lagg:B0E33_10030

11. HPROa, EC 1.5.1.2
   trans-4-Hydroxy-L-proline + NAD <-> 3-Hydroxy-L-1-pyrroline-5-carboxylate + NADH + 2 H+  (cytosol)
   Genes: gvh:HMPREF9231_0861

12. L-hydroxyproline dehydrogenase (NADP), EC 1.5.1.2
   NADP + trans-4-Hydroxy-L-proline <-> NADPH + 2 H+ + 3-Hydroxy-L-1-pyrroline-5-carboxylate  (cytosol)
   Genes: gvh:HMPREF9231_0861

Subsystem: Arginine and proline metabolism